One subsystem of SRR9206348.asm1 (Gibbons-Lab/2021_microbiome_course_data), a genome-scale metabolic model of an organism or community that the file does not name: 5 reactions and 3 genes.
The model file names no subsystems; reactions are grouped by the subsystem or pathway that their identifiers have in BiGG, VMH, KEGG or MetaCyc, so a group may be only a fragment of its pathway.

1. Dihydrofolate:NAD+ oxidoreductase, EC 1.5.1.3
   Folate + H+ + Nicotinamide adenine dinucleotide - reduced -> 7,8-Dihydrofolate + Nicotinamide adenine dinucleotide  (cytosol)
   Genes: k141_43_100 or k141_43_101

2. Dihydroneopterin aldolase
   Dihydroneopterin -> 2 Amino 4 hydroxy 6 hydroxymethyl 7 8 dihydropteridine + Glycolaldehyde  (cytosol)

3. Dihydropteroate synthase
   2 Amino 4 hydroxy 6 hydroxymethyl 7 8 dihydropteridine + 4-Aminobenzoate -> Dihydropteroate + H2O  (cytosol)
   Genes: k141_48_204

4. 5,6,7,8-Tetrahydrofolate:NAD+ oxidoreductase, EC 1.5.1.3
   Folate + 2 H+ + 2 Nicotinamide adenine dinucleotide - reduced -> 2 Nicotinamide adenine dinucleotide + 5,6,7,8-Tetrahydrofolate  (cytosol)
   Genes: k141_43_100 or k141_43_101

5. 5,6,7,8-Tetrahydrofolate:NADP+ oxidoreductase, EC 1.5.1.3
   Folate + 2 H+ + 2 Nicotinamide adenine dinucleotide phosphate - reduced -> 2 Nicotinamide adenine dinucleotide phosphate + 5,6,7,8-Tetrahydrofolate  (cytosol)
   Genes: k141_43_100 or k141_43_101

Genes: k141_43_100, k141_43_101, k141_48_204

Subsystem: Folate biosynthesis